Propanoate metabolism in an organism or community that the file does not name
Subsystem of Eubacterium_12 (cgj-tang/MAMBO_MCMC_run), a genome-scale metabolic model of an organism or community that the file does not name. It holds 5 reactions and 37 genes.
The model file names no subsystems; reactions are grouped by the subsystem or pathway that their identifiers have in BiGG, VMH, KEGG or MetaCyc, so a group may be only a fragment of its pathway.

reaction | equation | compartment | EC | gene rule | PMID
(S)-2-Methyl-3-oxopropanoyl-CoA carboxy-lyase | H+ + D-methylmalonyl-CoA => CO2 + Propionyl-CoA | cytosol_0 | 4.1.1.41, 4.1.1.94, 7.2.4.3 | kb|g.26966.CDS.2860 | -
acetyl-CoA:phosphate acetyltransferase | Phosphate + H+ + Propionyl-CoA <=> CoA + Propionyl phosphate | cytosol_0 | 2.3.1.-, 2.3.1.222, 2.3.1.8 | (kb|g.26966.CDS.1466) or (kb|g.26966.CDS.1634) | -
ATP:acetate phosphotransferase | ATP + H+ + Propionate <=> ADP + Propionyl phosphate | cytosol_0 | 2.7.2.1, 2.7.2.15 | kb|g.26966.CDS.2867 | -
Acetyl-CoA:formate C-acetyltransferase | CoA + 2-Oxobutyrate <=> Formate + Propionyl-CoA | cytosol_0 | 2.3.1.-, 2.3.1.54 | (kb|g.26966.CDS.2833) or (kb|g.26966.CDS.2645) or (kb|g.26966.CDS.1943) or (kb|g.26966.CDS.2210) or (kb|g.26966.CDS.880) or (kb|g.26966.CDS.1023) or (kb|g.26966.CDS.309) or (kb|g.26966.CDS.166) or (kb|g.26966.CDS.1863) or (kb|g.26966.CDS.414) or (kb|g.26966.CDS.2786) or (kb|g.26966.CDS.47) or (kb|g.26966.CDS.1350) or (kb|g.26966.CDS.1557) or (kb|g.26966.CDS.1483) or (kb|g.26966.CDS.963) or (kb|g.26966.CDS.1420) or (kb|g.26966.CDS.1477) or (kb|g.26966.CDS.1401) or (kb|g.26966.CDS.780) or (kb|g.26966.CDS.986) or (kb|g.26966.CDS.181) or (kb|g.26966.CDS.251) or (kb|g.26966.CDS.542) or (kb|g.26966.CDS.648) or (kb|g.26966.CDS.867) or (kb|g.26966.CDS.416) or (kb|g.26966.CDS.576) or (kb|g.26966.CDS.364) or (kb|g.26966.CDS.408) or (kb|g.26966.CDS.1904) or (kb|g.26966.CDS.711) | -
Propane-1,2-diol:NAD+ oxidoreductase | NAD + 1,2-Propanediol <=> NADH + H+ + L-Lactaldehyde | cytosol_0 | 1.1.1.77 | kb|g.26966.CDS.1804 | -